One subsystem of Path2Models BMID000000142489, a genome-scale metabolic model of Eubacterium siraeum V10Sc8a: 23 reactions and 13 genes.
The model assigns no subsystems; reactions are grouped by the KEGG pathway of their KEGG reaction, so a group may be only a fragment of its pathway. Arrows are two-way because the pipeline did not curate directions.

- H2O + D-glyceraldehyde 3-phosphate + L-tryptophan zwitterion <=> L-serine + (1S,2R)-1-C-(indol-3-yl)glycerol 3-phosphate(2-) in the intracellular. L-serine hydro-lyase [adding 1-C-(indol-3-yl)glycerol 3-phosphate; L-tryptophan and glyceraldehyde-3-phosphate-forming] (EC 4.2.1.20), encoded by ES1_25940. KEGG R02722.
- H2O + L-tryptophan zwitterion <=> indole + L-serine in the intracellular. L-serine hydro-lyase (adding indole; L-tryptophan-forming) (EC 4.2.1.122, 4.2.1.20), encoded by ES1_25940. KEGG R00674.
- 2-oxoglutarate + L-tyrosine zwitterion <=> 3-(4-hydroxyphenyl)pyruvate + L-glutamate in the intracellular. L-tyrosine:2-oxoglutarate aminotransferase (EC 2.6.1.1, 2.6.1.5, 2.6.1.57, 2.6.1.9), encoded by ES1_21970. KEGG R00734.
- prephenate + NAD(+) <=> NADH(2-) + CO(2) + 3-(4-hydroxyphenyl)pyruvate in the intracellular. Prephenate:NAD+ oxidoreductase(decarboxylating) (EC 1.3.1.12, 1.3.1.43, 1.3.1.52), encoded by ES1_21580. KEGG R01728.
- CO(2) + 3-(4-hydroxyphenyl)pyruvate + NADPH <=> NADP(+) + prephenate in the intracellular. Prephenate:NADP+ oxidoreductase(decarboxylating) (EC 1.3.1.13, 1.3.1.43), encoded by ES1_21580. KEGG R01730.
- H(+) + NADPH + 3-Dehydroshikimate <=> NADP(+) + shikimate in the intracellular. Shikimate:NADP+ 3-oxidoreductase (EC 1.1.1.25, 1.1.1.282), encoded by ES1_25860. KEGG R02413.
- H(+) + 3-phosphoshikimate + ADP <=> ATP + shikimate in the intracellular. ATP:shikimate 3-phosphotransferase (EC 2.7.1.71), encoded by ES1_08190 or ES1_25870. KEGG R02412.
- 3-Dehydroshikimate + pyrroloquinoline quinol(3-) <=> pyrroloquinoline quinone + shikimate in the intracellular. Shikimate:pyrroloquinoline-quinone 3-oxidoreductase (EC 1.1.5.8, 1.1.99.25), encoded by ES1_25860. KEGG R02415.
- H(+) + NADH(2-) + 3-Dehydroshikimate <=> shikimate + NAD(+) in the intracellular. shikimate:NAD+ 3-oxidoreductase (EC 1.1.1.-, 1.1.1.25, 1.1.1.282), encoded by ES1_25860. KEGG R06847.
- H2O + NAD(+) + L-phenylalanine <=> H(+) + NADH(2-) + NH4(+) + keto-phenylpyruvate in the intracellular. L-phenylalanine:NAD+ oxidoreductase (deaminating) (EC 1.4.1.20, 1.4.1.9), encoded by ES1_21970. KEGG R00688.
- H2O + dioxygen + L-phenylalanine <=> NH4(+) + keto-phenylpyruvate + hydrogen peroxide in the intracellular. L-Phenylalanine:oxygen oxidoreductase (deaminating) (EC 1.4.3.2), encoded by ES1_21970. KEGG R00689.
- H(+) + H2O + dioxygen + L-tyrosine zwitterion <=> H(+) + NH4(+) + 3-(4-hydroxyphenyl)pyruvate + hydrogen peroxide in the intracellular. L-Tyrosine:oxygen oxidoreductase (deaminating) (EC 1.4.3.2), encoded by ES1_21970. KEGG R00729.
- pyruvate + L-tyrosine zwitterion <=> 3-(4-hydroxyphenyl)pyruvate + L-alanine zwitterion in the intracellular. L-tyrosine:pyruvate aminotransferase (EC 2.6.1.58), encoded by ES1_21970. KEGG R09254.
- pyruvate + L-phenylalanine <=> keto-phenylpyruvate + L-alanine zwitterion in the intracellular. L-phenylalanine:pyruvate aminotransferase (EC 2.6.1.58), encoded by ES1_21970. KEGG R00692.
- 2-oxoglutarate + L-phenylalanine <=> keto-phenylpyruvate + L-glutamate in the intracellular. L-Phenylalanine:2-oxoglutarate aminotransferase (EC 2.6.1.1, 2.6.1.24, 2.6.1.42, 2.6.1.5, 2.6.1.57, 2.6.1.58, 2.6.1.60, 2.6.1.7, 2.6.1.9), encoded by ES1_21970. KEGG R00694.
- H(+) + prephenate <=> CO(2) + H2O + keto-phenylpyruvate in the intracellular. prephenate hydro-lyase (decarboxylating; phenylpyruvate-forming) (EC 1.3.1.12, 4.2.1.51, 4.2.1.91), encoded by ES1_06350. KEGG R01373.
- H(+) + L-arogenate(1-) <=> CO(2) + H2O + L-phenylalanine in the intracellular. L-arogenate hydro-lyase (decarboxylating; L-phenylalanine-forming) (EC 4.2.1.51, 4.2.1.91), encoded by ES1_06350. KEGG R00691.
- chorismate(2-) <=> prephenate in the intracellular. Chorismate pyruvatemutase (EC 5.4.99.5), encoded by ES1_06350. KEGG R01715.
- H2O + D-erythrose 4-phosphate(2-) + phosphoenolpyruvate <=> 7-phospho-2-dehydro-3-deoxy-D-arabino-heptonate + phosphate in the intracellular. Phosphoenolpyruvate:D-erythrose-4-phosphate C-(1-carboxyvinyl)transferase (phosphate hydrolysing, 2-carboxy-2-oxoethyl-forming) (EC 2.5.1.54, 4.1.2.15), encoded by ES1_05350 or ES1_26340. KEGG R01826.
- (-)-3-dehydroquinate + phosphate <=> 7-phospho-2-dehydro-3-deoxy-D-arabino-heptonate in the intracellular. 2-Dehydro-3-deoxy-D-arabino-heptonate 7-phosphate phosphate-lyase (cyclyzing) (EC 4.2.3.4, 4.6.1.3), encoded by ES1_09810. KEGG R03083.
- chorismate(2-) + phosphate <=> 5-O-(1-carboxylatovinyl)-3-phosphonatoshikimate in the intracellular. 5-O-(1-Carboxyvinyl)-3-phosphoshikimate phosphate-lyase (chorismate-forming) (EC 4.2.3.5), encoded by ES1_17230. KEGG R01714.
- 3-phosphoshikimate + phosphoenolpyruvate <=> 5-O-(1-carboxylatovinyl)-3-phosphonatoshikimate + phosphate in the intracellular. Phosphoenolpyruvate:3-phosphoshikimate 5-O-(1-carboxyvinyl)-transferase (EC 2.5.1.19), encoded by ES1_17240. KEGG R03460.
- H2O + 3-Dehydroshikimate <=> (-)-3-dehydroquinate in the intracellular. 3-Dehydroquinate hydro-lyase (EC 4.2.1.10), encoded by ES1_12140. KEGG R03084.

Subsystem: Phenylalanine, tyrosine and tryptophan biosynthesis